Organism: Escherichia coli O113:H21
Category: Metabolite Pathway / Metabolic
Propagated by homology from PW000924

## Summary
The sulfur metabolism pathway starts in three possible ways. The first is the uptake of sulfate through an active transport reaction via a sulfate transport system containing an ATP-binding protein which hydrolyses ATP. Sulfate is converted by the sulfate adenylyltransferase enzymatic complex to adenosine phosphosulfate through the addition of adenine from a molecule of ATP, along with one phosphate group. Adenosine phosphosulfate is further converted to phoaphoadenosine phosphosulfate through an ATP hydrolysis and dehydrogenation reaction by the adenylyl-sulfate kinase. Phoaphoadenosine phosphosulfate is finally dehydrogenated and converted to sulfite by phosphoadenosine phosphosulfate reductase. This reaction requires magnesium, and adenosine 3',5'-diphosphate is the bi-product. A thioredoxin is also oxidized. Sulfite can also be produced from the dehydrogenation of cyanide along with the conversion of thiosulfate to thiocyanate by the thiosulfate sulfurtransferase enzymatic complex. Sulfite next undergoes a series of reactions that lead to the production of pyruvic acid, which is a precursor for pathways such as gluconeogenesis. The first reaction in this series is the conversion of sulfite to hydrogen sulfide through hygrogenation and the deoxygenation of sulfite to form a water molecule. The reaction is catalyzed by the sulfite reductase [NADPH] flavoprotein alpha and beta components. Siroheme, 4Fe-4S, flavin mononucleotide, and FAD function as cofactors or prosthetic groups. Hydrogen sulfide next undergoes dehydrogenation in a reversible reaction to form L-Cysteine and acetic acid, via the cysteine synthase complex and the coenzyme pyridoxal 5'-phosphate. L-Cysteine is dehydrogenated and converted to 2-aminoacrylic acid (a bronsted acid) and hydrogen sulfide(which may be reused) by a larger enzymatic complex composed of cysteine synthase A/B, protein malY, cystathionine-β-lyase, and tryptophanase, along with the coenzyme pyridoxal 5'-phosphate. 2-aminoacrylic acid isomerizes to 2-iminopropanoate, which along with a water molecule and a hydrogen ion is lastly converted to pyruvic acid and ammonium in a spontaneous fashion. The second possible initial starting point for sulfur metabolism is the import of taurine(an alternate sulfur source) into the cytoplasm via the taurine ABC transporter complex. Taurine, oxoglutaric acid, and oxygen are converted to sulfite by the alpha-ketoglutarate-dependent taurine dioxygenase. Carbon dioxide, succinic acid, and aminoacetaldehyde are bi-products of this reaction. Sulfite next enters pyruvic acid synthesis as already described. The third variant of sulfur metabolism starts with the import of an alkyl sulfate, in this case 1-butanesulfonate, into the cytoplasm via an aliphatic sulfonate ABC transporter complex which hydrolyses ATP. 1-butanesulfonate is dehydrogenated and along with oxygen is converted to sulfite and betaine aldehyde by the FMNH2-dependent alkanesulfonate monooxygenase enzyme. Water and flavin mononucleotide(which is used in a subsequent reaction as a prosthetic group) are also produced. Sulfite is next converted to pyruvic acid by the process already described.

## References
PMID 2185135, PMID 1316900, PMID 9278503, PMID 16738553, PMID 1332767, PMID 8955387, PMID 3045764, PMID 1712397, PMID 9097039, PMID 14672665, PMID 7982894

Pathway: Sulfur Metabolism (Propanesulfonate) (SMP0446038, PW462565)